N-glycan degradation in Clostridioides difficile ATCC 9689
Subsystem of AGORA2 Clostridioides difficile ATCC 9689, a genome-scale metabolic model of Clostridioides difficile ATCC 9689, version 2.01. It holds 4 reactions and 7 genes.

reaction | equation | compartment | EC | gene rule | PMID
CMP-N-acetylneuraminate:alpha-N-acetylneuraminyl-2,3-beta-D-galactoside alpha-2,8-N-acetylneuraminyltransferase | CMP-N-acetyl-beta-neuraminate(2-) + alpha-N-acetylneuraminosyl-(2->3)-beta-D-galactosyl-(1->4)-beta-D-glucosylceramide(1-) <=> CMP + GD3 + H+ | cytosol | - | M018_RS0107725 | -
CMP-N-acetylneuraminate:alpha-N-acetylneuraminyl-2,3-beta-D-galactoside alpha-2,8-N-acetylneuraminyltransferase | alpha-N-Acetylneuraminyl-2,3-beta-D-galactosyl-R + CMP-N-acetyl-beta-neuraminate(2-) <=> alpha-N-Acetylneuraminyl-2,8-alpha-N-acetylneuraminyl-2,3-beta-D- galactosyl-R + CMP + H+ | cytosol | - | M018_RS0107725 | -
Acylneuraminyl hydrolase | N-acetylneuraminate + GT1b <=> GQ1 + H2O | cytosol | - | M018_RS0119845 or M018_RS0103425 or M018_RS0119325 or M018_RS0116980 or WP_018112587.1 or WP_032509201.1 | -
Acylneuraminyl hydrolase | N-acetylneuraminate + D-galactosyl-N-acylsphingosine + H+ <=> N-Acetylneuraminyl-Galactosylceramide + H2O | cytosol | - | WP_032509201.1 or WP_018112587.1 or M018_RS0119325 or M018_RS0103425 or M018_RS0116980 or M018_RS0119845 | -